One subsystem of AGORA2 Lactobacillus plantarum WCFS1, a genome-scale metabolic model of Lactobacillus plantarum WCFS1, version 2.01: 6 reactions and 8 genes.
Reactions are grouped by the subsystem they have in other AGORA2 strains.

1. 3-Hydroxyphenylacetate,NADH:oxygen oxidoreductase (3-hydroxylating), EC 1.14.13.3
   3-Hydroxyphenylacetate + proton + Nicotinamide adenine dinucleotide - reduced + O2 -> (3,4-dihydroxyphenyl)acetate + Water + Nicotinamide adenine dinucleotide  (cytoplasm)
   Genes: 220668.9.peg.57

2. 4-hydroxyphenylacetate,nadh[c]:oxygen oxidoreductase (3-hydroxylating), EC 1.14.13.3
   4-hydroxyphenylacetate + proton + Nicotinamide adenine dinucleotide - reduced + O2 -> (3,4-dihydroxyphenyl)acetate + Water + Nicotinamide adenine dinucleotide  (cytoplasm)
   Genes: 220668.9.peg.57

3. Arogenate dehydrogenase (NAD+), EC 1.3.1.43
   L-Arogenate + Nicotinamide adenine dinucleotide <-> Carbon dioxide + Nicotinamide adenine dinucleotide - reduced + L-tyrosine  (cytoplasm)
   Genes: 220668.9.1723_24_10.peg

4. Tyrosine Transaminase, EC 2.6.1.1, 2.6.1.5, 2.6.1.57, 2.6.1.9
   2-Oxoglutarate + L-tyrosine <-> 3-(4-hydroxyphenyl)pyruvate + L-glutamate  (cytoplasm)
   Genes: 220668.9.1182_21.peg or 220668.9.1467_21.peg or 220668.9.2143_17_20.peg or 220668.9.2143_17_20.peg or 220668.9.2246_21.peg

5. prephenate dehydrogenase, EC 1.3.1.12
   Nicotinamide adenine dinucleotide + Prephenate -> 3-(4-hydroxyphenyl)pyruvate + Carbon dioxide + Nicotinamide adenine dinucleotide - reduced  (cytoplasm)
   Genes: 220668.9.1719_15.peg or 220668.9.1723_24_10.peg

6. PrephenateNADP+ oxidoreductase(decarboxylating), EC 1.3.1.13
   Nicotinamide adenine dinucleotide phosphate + Prephenate -> 3-(4-hydroxyphenyl)pyruvate + Carbon dioxide + Nicotinamide adenine dinucleotide phosphate - reduced  (cytoplasm)
   Genes: 220668.9.peg.1719

Subsystem: Tyrosine metabolism